Glycolysis / Gluconeogenesis in Acidaminococcus massiliensis (metagenomic species pangenome msp_0488)
Subsystem of Gut microbiome atlas model msp_0488, a genome-scale metabolic model of Acidaminococcus massiliensis (metagenomic species pangenome msp_0488). It holds 19 reactions.
The model file names no subsystems; reactions are grouped by the subsystem or pathway that their identifiers have in BiGG, VMH, KEGG or MetaCyc, so a group may be only a fragment of its pathway.

- ATP + Oxaloacetate + H+ → ADP + CO2 + Phosphoenolpyruvate in the cytosol. ATP:oxaloacetate carboxy-lyase (transphosphorylating) (EC 4.1.1.49), no gene assigned.
- ADP + Phosphoenolpyruvate → ATP + Pyruvate in the cytosol. ATP:pyruvate O2-phosphotransferase (EC 2.7.1.40), no gene assigned.
- Pyruvate + TPP + H+ → CO2 + 2-Hydroxyethyl-ThPP in the cytosol. pyruvate:thiamin diphosphate acetaldehydetransferase (EC 1.2.4.1, 2.2.1.6, 4.1.1.1), no gene assigned.
- NADH + Pyruvate + H+ → NAD + L-Lactate in the cytosol. (S)-Lactate:NAD+ oxidoreductase (EC 1.1.1.27), no gene assigned.
- CoA + Pyruvate + 2 Oxidizedferredoxin → CO2 + Acetyl-CoA + 2 H+ + 2 Reducedferredoxin in the cytosol. pyruvate:ferredoxin 2-oxidoreductase (CoA-acetylating) (EC 1.2.7.1), no gene assigned.
- Acetyl-CoA + Dihydrolipoamide ⇌ CoA + S-Acetyldihydrolipoamide in the cytosol. acetyl-CoA:enzyme N6-(dihydrolipoyl)lysine S-acetyltransferase (EC 2.3.1.12), no gene assigned.
- 2-Phospho-D-glycerate ⇌ H2O + Phosphoenolpyruvate in the cytosol. 2-Phospho-D-glycerate hydro-lyase (EC 4.2.1.11), no gene assigned.
- NAD + Ethanol ⇌ NADH + H+ + Acetaldehyde in the cytosol. Ethanol:NAD+ oxidoreductase (EC 1.1.1.1, 1.1.1.71), no gene assigned.
- Glucose-1-phosphate ⇌ D-glucose-6-phosphate in the cytosol. alpha-D-Glucose 1-phosphate 1,6-phosphomutase (EC 5.4.2.2, 5.4.2.5), no gene assigned.
- D-glucose-6-phosphate ⇌ beta-D-Glucose 6-phosphate in the cytosol. alpha-D-Glucose 6-phosphate ketol-isomerase (EC 5.1.3.15, 5.3.1.9), no gene assigned.
- beta-D-Glucose 6-phosphate ⇌ D-fructose-6-phosphate in the cytosol. beta-D-Glucose 6-phosphate ketol-isomerase (EC 5.3.1.9), no gene assigned.
- Glyceraldehyde3-phosphate ⇌ Glycerone-phosphate in the cytosol. D-Glyceraldehyde-3-phosphate ketol-isomerase (EC 5.3.1.1), no gene assigned.
- NAD + Phosphate + Glyceraldehyde3-phosphate ⇌ NADH + 1,3-Bisphospho-D-glycerate in the cytosol. D-Glyceraldehyde-3-phosphate:NAD+ oxidoreductase(phosphorylating) (EC 1.2.1.12, 1.2.1.13, 1.2.1.59), no gene assigned.
- 2-Phospho-D-glycerate ⇌ 3-Phosphoglycerate in the cytosol. 2-Phospho-D-glycerate 2,3-phosphomutase (EC 5.4.2.1, 5.4.2.4), no gene assigned.
- D-Glucose ⇌ beta-D-Glucose in the cytosol. alpha-D-Glucose 1-epimerase (EC 5.1.3.3), no gene assigned.
- ATP + beta-D-Glucose → ADP + beta-D-Glucose 6-phosphate in the cytosol. ATP:D-glucose 6-phosphotransferase (EC 2.7.1.1, 2.7.1.2), no gene assigned.
- D-Glucose + H+ + Protein N-pros-phosphohistidine → D-glucose-6-phosphate + Protein histidine in the cytosol. Protein-N(pai)-phosphohistidine:sugar N(pai)-phosphotransferase (EC 2.7.1.69), no gene assigned.
- H+ + Salicin + Protein N-pros-phosphohistidine → Salicin-6P + Protein histidine in the cytosol. Protein-N(pai)-phosphohistidine:sugar N(pai)-phosphotransferase (EC 2.7.1.69), no gene assigned.
- H+ + Ursin + Protein N-pros-phosphohistidine → Arbutin-6P + Protein histidine in the cytosol. Protein-N(pai)-phosphohistidine:sugar N(pai)-phosphotransferase (EC 2.7.1.69), no gene assigned.